KBase model GCF_000737325.1: Exchange and demand reactions
Organism: Sandaracinus amylolyticus
90 reactions.

Boundary reactions, extracellular space, leaves the system: Gly-Gln; Amylotriose; BET; Gly-Cys; D-Mannitol; Deoxyguanosine; Gly-Met; Thymidine; Maltohexaose; Inosine; gly-asp-L; Vitamin B12; N-Acetyl-D-glucosamine; Fumarate; Deoxycytidine; Gly-Phe; Ornithine; Glycerol-3-phosphate; Phenylpropanoate; Sorbitol; Hg2+; Sucrose; Maltose; Nitrite; Ala-His; Adenosine; Ursin; Uridine; Cys-Gly; H2S2O3; Ala-Gln; L-Valine; Cd2+; Cbl; L-alanylglycine; Ala-Leu; L-Glutamate; GLUM; L-Histidine; Pb; CO2; Succinate; Vitamin B12r; L-Arginine; Gly-Tyr; ala-L-asp-L; Gly-Leu; ala-L-glu-L; Nitrate; gly-glu-L; Cytidine; Deoxyadenosine; met-L-ala-L; Deoxyinosine; L-Leucine; gly-pro-L; PPi; TRHL; L-Proline; Deoxyuridine; Glycine; Salicin; L-Isoleucine; Dulcose; D-Mannose; ala-L-Thr-L; gly-asn-L; D-Fructose.

Boundary reactions, extracellular space, both ways: Fe2+; Ca2+; O2; H+; Sulfate; Cl-; Mn2+; Molybdate; fe3; K+; Co2+; Phosphate; Cu2+; Zn2+; Mg; D-Glucose; NH3; Na+; H2O.

Boundary reactions, cytosol, leaves the system: Biomass; glycogen(n-1); S-Adenosyl-4-methylthio-2-oxobutanoate.